AGORA 1.03 Clostridium botulinum A str. Hall: NAD metabolism
Organism: Clostridium botulinum A str. Hall
18 reactions and 13 genes.

- L-aspartate(1-) + H2O + O2 => Hydrogen peroxide + Ammonium + Oxaloacetate in the cytosol. L-aspartate oxidase (EC 1.4.3.16, 1.4.3.2), encoded by g.1489.peg.991.
- L-aspartate(1-) + Fumarate => H+ + Iminoaspartate + Succinate in the cytosol. L-aspartate oxidase (EC 1.5.99), no gene assigned.
- Dihydroxyacetone phosphate + Iminoaspartate => 2 H2O + phosphate + quinolinate(2-) in the cytosol. quinolinate synthase (EC 2.5.1.72), encoded by 441771.4.peg.1360.
- 2 H+ + 5-Phospho-alpha-D-ribose 1-diphosphate + quinolinate(2-) => CO2 + Nicotinate D-ribonucleotide + Diphosphate in the cytosol. Nicotinate-Nucleotide Diphosphorylase (Carboxylating) (EC 2.4.2.19), encoded by 441771.4.peg.1358.
- ATP + H+ + Nicotinate D-ribonucleotide => Deamino-NAD+ + Diphosphate in the cytosol. Nicotinate-Nucleotide Adenylyltransferase (EC 2.7.7.1, 2.7.7.18), encoded by 441771.4.peg.2699.
- ATP + Deamino-NAD+ + Ammonium => AMP + H+ + NAD+ + Diphosphate in the cytosol. NAD synthase (nh3) (EC 6.3.1.5, 6.3.5.1), encoded by 441771.4.peg.402.
- ATP + Deamino-NAD+ + L-glutamine + H2O => AMP + L-glutamate(1-) + H+ + NAD+ + Diphosphate in the cytosol. NAD Synthase (Glutamine-Hydrolysing) (EC 6.3.5.1), encoded by g.1489.peg.2844.
- 5,6-Dimethylbenzimidazole + Nicotinate D-ribonucleotide => N1-(5-Phospho-alpha-D-ribosyl)-5,6-dimethylbenzimidazole + H+ + Nicotinate in the cytosol. Nicotinate-nucleotide dimethylbenzimidazole phosphoribosyltransferase (EC 2.4.2.21), encoded by unknown gene.
- H+ + Nicotinate + 5-Phospho-alpha-D-ribose 1-diphosphate => Nicotinate D-ribonucleotide + Diphosphate in the cytosol. NAPRTase (EC 2.4.2.11), encoded by g.1489.peg.386.
- H+ + Nicotinate + alpha-D-Ribose 1-phosphate <=> Nicotinate D-ribonucleoside + phosphate in the cytosol. nucleotide phosphatase (EC 2.4.2.1), encoded by g.1489.peg.873.
- L-aspartate(1-) + O2 => Hydrogen peroxide + H+ + Iminoaspartate in the cytosol. L-aspartate oxidase (EC 1.4.3.16), encoded by g.1489.peg.991.
- L-aspartate(1-) + FMN => Reduced FMN + H+ + Iminoaspartate in the cytosol. L-aspartate oxidase, encoded by 441771.4.peg.1359.
- ATP + NAD+ => ADP + H+ + NADP+ in the cytosol. NAD Kinase (EC 2.7.1.23), encoded by g.1489.peg.400.
- dTTP + NAD+ => dTDP + H+ + NADP+ in the cytosol. NAD kinase (dTTP) (EC 2.7.1.23), encoded by g.1489.peg.400.
- ATP + H+ + NMN => NAD+ + Diphosphate in the cytosol. nicotinamide-nucleotide adenylyltransferase (EC 2.7.7.1, 2.7.7.18), encoded by g.1489.peg.2316.
- ADP + H+ + NMN => ATP + N-Ribosylnicotinamide in the cytosol. NMN phosphatase, encoded by g.1489.peg.1098.
- phosphate + N-Ribosylnicotinamide <=> H+ + Nicotinamide + alpha-D-Ribose 1-phosphate in the cytosol. Purine-Nucleoside Phosphorylase (EC 2.4.2, 2.4.2.1), encoded by g.1489.peg.873.
- H2O + Nicotinamide => Nicotinate + Ammonium in the cytosol. nicotinamidase (EC 3.5.1.19), encoded by g.1489.peg.187.